EMBL GEMs Clostridium botulinum B str Eklund 17B NRP: Anaplerotic Reactions
Organism: Clostridium botulinum B str Eklund 17B NRP
4 reactions and 4 genes.
The model file names no subsystems; reactions are grouped by the subsystem or pathway that their identifiers have in BiGG, VMH, KEGG or MetaCyc, so a group may be only a fragment of its pathway.

- L-Malate + NAD+ → CO2 + NADH + Pyruvate in the cytosol. Malic enzyme (NAD) (EC 1.1.1.39), encoded by WP_012423810.1.
- L-Malate + NADP+ → CO2 + NADPH + Pyruvate in the cytosol. Malic enzyme (NADP) (EC 1.1.1.40), encoded by WP_012423810.1.
- H2O + Diphosphate → H+ + 2 Phosphate in the cytosol. Inorganic diphosphatase (EC 3.6.1.1), encoded by WP_012423435.1 or WP_012424351.1 or WP_012425068.1.
- H2O + Inorganic triphosphate → H+ + Phosphate + Diphosphate in the cytosol. Inorganic triphosphatase (EC 3.6.1.25), encoded by WP_012424351.1 or WP_012425068.1.